Glutamate metabolism in Staphylococcus sciuri subsp sciuri DSM 20345
Subsystem of AGORA2 Staphylococcus sciuri subsp sciuri DSM 20345, a genome-scale metabolic model of Staphylococcus sciuri subsp sciuri DSM 20345, version 2.01. It holds 8 reactions and 11 genes.

1. 1-pyrroline-5-carboxylate dehydrogenase, EC 1.5.1.12
   1-Pyrroline-5-carboxylate + 2 H2O + NAD+ => L-glutamate + H+ + NADH  (cytosol)
   Genes: Staphylococcus_sciuri_subsp_sciuri_DSM_20345__.RAST.CDS.2045 or Staphylococcus_sciuri_subsp_sciuri_DSM_20345__.RAST.CDS.1877

2. 4-aminobutyrate transaminase, EC 2.6.1.19
   4-Aminobutanoate + 2-Oxoglutarate <=> L-glutamate + Succinic semialdehyde  (cytosol)
   Genes: Staphylococcus_sciuri_subsp_sciuri_DSM_20345__.RAST.CDS.933

3. Glutamine Synthetase, EC 6.3.1.2
   ATP + L-glutamate + Ammonium => ADP + L-glutamine + H+ + phosphate  (cytosol)
   Genes: Staphylococcus_sciuri_subsp_sciuri_DSM_20345__.RAST.CDS.1641

4. L-Glutamate:NADP+ oxidoreductase (transaminating), EC 1.4.1.13
   2 L-glutamate + NADP+ <=> 2-Oxoglutarate + L-glutamine + H+ + NADPH  (cytosol)
   Genes: Staphylococcus_sciuri_subsp_sciuri_DSM_20345__.RAST.CDS.2282 and Staphylococcus_sciuri_subsp_sciuri_DSM_20345__.RAST.CDS.2281

5. D-alanine transaminase, EC 2.6.1.21
   2-Oxoglutarate + D-alanine <=> D-Glutamate + Pyruvate  (cytosol)
   Genes: Staphylococcus_sciuri_subsp_sciuri_DSM_20345__.RAST.CDS.61

6. glutamate racemase, EC 5.1.1.3
   D-Glutamate <=> L-glutamate  (cytosol)
   Genes: Staphylococcus_sciuri_subsp_sciuri_DSM_20345__.RAST.CDS.2717 or Staphylococcus_sciuri_subsp_sciuri_DSM_20345__.RAST.CDS.1392

7. glutamate dehydrogenase (NAD), EC 1.4.1.4
   L-glutamate + H2O + NAD+ => 2-Oxoglutarate + H+ + NADH + Ammonium  (cytosol)
   Genes: Staphylococcus_sciuri_subsp_sciuri_DSM_20345__.RAST.CDS.2043 or Staphylococcus_sciuri_subsp_sciuri_DSM_20345__.RAST.CDS.2476

8. 1-pyrroline-5-carboxylate dehydrogenase, EC 1.5.1.12
   L-Glutamate 5-semialdehyde + H2O + NAD+ => L-glutamate + 2 H+ + NADH  (cytosol)
   Genes: Staphylococcus_sciuri_subsp_sciuri_DSM_20345__.RAST.CDS.1877 or Staphylococcus_sciuri_subsp_sciuri_DSM_20345__.RAST.CDS.2045